A KEGG organism pathway
Organism: Lysinibacillus macroides (Prokaryotes > Bacteria > Bacilli > Lysinibacillus) (part 1 of 2)
Projected from a reference pathway through KEGG orthologs, so not all of it need apply to this organism.

Reaction sequence 1:
Step 1: D-Fructose 6-phosphate + D-Glyceraldehyde 3-phosphate <=> D-Erythrose 4-phosphate + D-Xylulose 5-phosphate (R01067, EC 2.2.1.1). Catalysed by transketolase: tkt (I6G82_12520).
Step 2: D-Erythrose 4-phosphate + D-Fructose 6-phosphate <=> Sedoheptulose 7-phosphate + D-Glyceraldehyde 3-phosphate. Sedoheptulose 7-phosphate + D-Glyceraldehyde 3-phosphate <=> D-Erythrose 4-phosphate + D-Fructose 6-phosphate (R08575, EC 2.2.1.2). Catalysed by transaldolase: fsa (I6G82_15695).
Step 3: Sedoheptulose 7-phosphate + D-Glyceraldehyde 3-phosphate <=> D-Ribose 5-phosphate + D-Xylulose 5-phosphate (R01641, EC 2.2.1.1). Catalysed by transketolase: tkt.
Step 4: D-Xylulose 5-phosphate <=> D-Ribulose 5-phosphate. D-Ribulose 5-phosphate <=> D-Xylulose 5-phosphate (R01529, EC 5.1.3.1). Catalysed by ribulose-phosphate 3-epimerase: I6G82_13600.
Step 5: D-Ribulose 5-phosphate <=> D-Ribose 5-phosphate. D-Ribose 5-phosphate <=> D-Ribulose 5-phosphate (R01056, EC 5.3.1.6). Catalysed by ribose 5-phosphate isomerase B: rpiB (I6G82_15595).

Reaction sequence 2:
Step 1: Sulfate <=> Adenylyl sulfate. ATP + Sulfate <=> Diphosphate + Adenylyl sulfate (R00529, EC 2.7.7.4). Catalysed by sulfate adenylyltransferase: sat (I6G82_01315).
Step 2: Adenylyl sulfate <=> 3'-Phosphoadenylyl sulfate. ATP + Adenylyl sulfate <=> ADP + 3'-Phosphoadenylyl sulfate (R00509, EC 2.7.1.25). Catalysed by adenylylsulfate kinase: cysC (I6G82_01320).
Step 3: 3'-Phosphoadenylyl sulfate <=> Sulfite. Thioredoxin + 3'-Phosphoadenylyl sulfate <=> Thioredoxin disulfide + Sulfite + Adenosine 3',5'-bisphosphate (R02021, EC 1.8.4.8). Catalysed by phosphoadenosine phosphosulfate reductase: I6G82_01305.
Step 4: Sulfite <=> Hydrogen sulfide. Hydrogen sulfide + 3 NADP+ + 3 H2O <=> Sulfite + 3 NADPH + 3 H+ (R00858, EC 1.8.1.2). Catalysed by sulfite reductase (NADPH) flavoprotein alpha-component: I6G82_01230; sulfite reductase (NADPH) hemoprotein beta-component: cysI (I6G82_01235).

Reaction sequence 3 (genes listed for only part of it):
Step 1: CO2 + D-Ribulose 1,5-bisphosphate <=> 3-Phospho-D-glycerate. Reaction R00024. No gene is listed for this step.
Step 2: 3-Phospho-D-glycerate <=> 3-Phospho-D-glyceroyl phosphate. ATP + 3-Phospho-D-glycerate <=> ADP + 3-Phospho-D-glyceroyl phosphate (R01512, EC 2.7.2.3). Catalysed by phosphoglycerate kinase: I6G82_00725.
Step 3: 3-Phospho-D-glyceroyl phosphate <=> D-Glyceraldehyde 3-phosphate. D-Glyceraldehyde 3-phosphate + Orthophosphate + NAD+ <=> 3-Phospho-D-glyceroyl phosphate + NADH + H+ (R01061, EC 1.2.1.12, 1.2.1.59). Catalysed by glyceraldehyde 3-phosphate dehydrogenase (phosphorylating): gap (I6G82_00720); glyceraldehyde-3-phosphate dehydrogenase (NAD(P)+) (phosphorylating): I6G82_03190. Alternatively: D-Glyceraldehyde 3-phosphate + Orthophosphate + NADP+ <=> 3-Phospho-D-glyceroyl phosphate + NADPH + H+ (R01063, EC 1.2.1.59). Catalysed by glyceraldehyde-3-phosphate dehydrogenase (NAD(P)+) (phosphorylating): I6G82_03190.
Step 4: D-Glyceraldehyde 3-phosphate <=> Glycerone phosphate (R01015, EC 5.3.1.1). Catalysed by triosephosphate isomerase (TIM): I6G82_00730.
Step 5: D-Glyceraldehyde 3-phosphate + Glycerone phosphate <=> D-Fructose 1,6-bisphosphate. D-Fructose 1,6-bisphosphate <=> Glycerone phosphate + D-Glyceraldehyde 3-phosphate (R01068, EC 4.1.2.13). Catalysed by fructose-bisphosphate aldolase, class II: I6G82_15700.
Step 6: D-Fructose 1,6-bisphosphate <=> D-Fructose 6-phosphate. D-Fructose 1,6-bisphosphate + H2O <=> D-Fructose 6-phosphate + Orthophosphate (R00762, EC 3.1.3.11). Catalysed by fructose-1,6-bisphosphatase II: glpX (I6G82_15685).
Step 7: D-Fructose 6-phosphate + D-Glyceraldehyde 3-phosphate <=> D-Erythrose 4-phosphate + D-Xylulose 5-phosphate. Reaction R01067 (tkt), as in step 1 of reaction sequence 1.
Step 8: D-Erythrose 4-phosphate + Glycerone phosphate <=> Sedoheptulose 1,7-bisphosphate. Sedoheptulose 1,7-bisphosphate <=> Glycerone phosphate + D-Erythrose 4-phosphate (R01829, EC 4.1.2.13). Catalysed by fructose-bisphosphate aldolase, class II: I6G82_15700.
Step 9: From the product of step 7: D-Erythrose 4-phosphate + D-Fructose 6-phosphate <=> Sedoheptulose 7-phosphate + D-Glyceraldehyde 3-phosphate. Reaction R08575 (fsa), as in step 2 of reaction sequence 1.
Step 10: From the product of step 8: Sedoheptulose 1,7-bisphosphate <=> Sedoheptulose 7-phosphate. Reaction R01845. No gene is listed for this step.
Step 11: Sedoheptulose 7-phosphate + D-Glyceraldehyde 3-phosphate <=> D-Ribose 5-phosphate + D-Xylulose 5-phosphate. Reaction R01641 (tkt), as in step 3 of reaction sequence 1.
Step 12: D-Ribose 5-phosphate <=> D-Ribulose 5-phosphate. Reaction R01056 (rpiB), as in step 5 of reaction sequence 1.
Step 13: From the product of step 11: D-Xylulose 5-phosphate <=> D-Ribulose 5-phosphate. Reaction R01529 (I6G82_13600), as in step 4 of reaction sequence 1.
Step 14: D-Ribulose 5-phosphate <=> D-Ribulose 1,5-bisphosphate. Reaction R01523. No gene is listed for this step.

Reaction sequence 4 (genes listed for only part of it):
Step 1: Acetyl-CoA <=> Pyruvate. 2 Reduced ferredoxin + Acetyl-CoA + CO2 + 2 H+ <=> 2 Oxidized ferredoxin + Pyruvate + CoA (R01196, EC 1.2.7.11). Catalysed by 2-oxoglutarate/2-oxoacid ferredoxin oxidoreductase subunit alpha: I6G82_12935; 2-oxoglutarate/2-oxoacid ferredoxin oxidoreductase subunit beta: I6G82_12930.
Step 2: Pyruvate <=> Phosphoenolpyruvate. Reaction R00199 or R00206. No gene is listed for this step.
Step 3: Phosphoenolpyruvate <=> Oxaloacetate. Reaction R00345. No gene is listed for this step.
  Alternative to steps 2-3: Pyruvate <=> Oxaloacetate. ATP + Pyruvate + HCO3- <=> ADP + Orthophosphate + Oxaloacetate (R00344, EC 6.4.1.1). Catalysed by pyruvate carboxylase: pyc (I6G82_14060).
Step 4: Oxaloacetate <=> (S)-Malate. (S)-Malate + NAD+ <=> Oxaloacetate + NADH + H+ (R00342, EC 1.1.1.37). Catalysed by malate dehydrogenase: mdh (I6G82_03115), mdh (I6G82_09120), mdh (I6G82_10415).
Step 5: (S)-Malate <=> Fumarate. (S)-Malate <=> Fumarate + H2O (R01082, EC 4.2.1.2). Catalysed by fumarate hydratase, class I: I6G82_23330; fumarate hydratase, class II: fumC (I6G82_09080).
Step 6: Fumarate <=> Succinate. Quinone + Succinate <=> Hydroquinone + Fumarate (R02164, EC 1.3.5.1). Catalysed by succinate dehydrogenase flavoprotein subunit: sdhA (I6G82_03430); succinate dehydrogenase iron-sulfur subunit: sdhB (I6G82_03435); succinate dehydrogenase cytochrome b subunit: I6G82_03425.
Step 7: Succinate <=> Succinyl-CoA. ATP + Succinate + CoA <=> ADP + Orthophosphate + Succinyl-CoA (R00405, EC 6.2.1.5). Catalysed by succinyl-CoA synthetase alpha subunit: sucD (I6G82_13415); succinyl-CoA synthetase beta subunit: sucC (I6G82_13420).
Step 8: Succinyl-CoA <=> 2-Oxoglutarate. 2 Reduced ferredoxin + Succinyl-CoA + CO2 + 2 H+ <=> 2 Oxidized ferredoxin + 2-Oxoglutarate + CoA (R01197, EC 1.2.7.11, 1.2.7.3). Catalysed by 2-oxoglutarate/2-oxoacid ferredoxin oxidoreductase subunit alpha: I6G82_12935; 2-oxoglutarate/2-oxoacid ferredoxin oxidoreductase subunit beta: I6G82_12930.
Step 9: 2-Oxoglutarate <=> Isocitrate. Isocitrate + NADP+ <=> 2-Oxoglutarate + CO2 + NADPH + H+ (R00267, EC 1.1.1.42). Catalysed by isocitrate dehydrogenase: icd (I6G82_03110).
Step 10: Isocitrate <=> cis-Aconitate. Isocitrate <=> cis-Aconitate + H2O (R01900, EC 4.2.1.3). Catalysed by aconitate hydratase: acnA (I6G82_08170).
Step 11: cis-Aconitate <=> Citrate. Citrate <=> cis-Aconitate + H2O (R01325, EC 4.2.1.3). Catalysed by aconitate hydratase: acnA.
Step 12: Citrate <=> (3S)-Citryl-CoA. Reaction R01322. No gene is listed for this step.
Step 13: (3S)-Citryl-CoA <=> Oxaloacetate + Acetyl-CoA. Reaction R00354. No gene is listed for this step.

Reaction sequence 5 (genes listed for only part of it):
Step 1: beta-D-Glucose 6-phosphate <=> D-Glucono-1,5-lactone 6-phosphate. Reaction R02736 or R10907. No gene is listed for this step.
Step 2: D-Glucono-1,5-lactone 6-phosphate <=> 6-Phospho-D-gluconate. Reaction R02035. No gene is listed for this step.
Step 3: 6-Phospho-D-gluconate <=> D-Ribulose 5-phosphate. 6-Phospho-D-gluconate + NADP+ <=> D-Ribulose 5-phosphate + CO2 + NADPH + H+ (R01528, EC 1.1.1.44). Catalysed by 6-phosphogluconate dehydrogenase: gnd (I6G82_19250). Alternatively: 6-Phospho-D-gluconate + NAD+ <=> D-Ribulose 5-phosphate + CO2 + NADH + H+ (R10221, EC 1.1.1.343). Catalysed by 6-phosphogluconate dehydrogenase: gnd.
Step 4: D-Ribulose 5-phosphate <=> D-Xylulose 5-phosphate. Reaction R01529 (I6G82_13600), as in step 4 of reaction sequence 1.
Step 5: From the product of step 3: D-Ribulose 5-phosphate <=> D-Ribose 5-phosphate. Reaction R01056 (rpiB), as in step 5 of reaction sequence 1.
Step 6: D-Ribose 5-phosphate + D-Xylulose 5-phosphate <=> Sedoheptulose 7-phosphate + D-Glyceraldehyde 3-phosphate. Reaction R01641 (tkt), as in step 3 of reaction sequence 1.
Step 7: Sedoheptulose 7-phosphate + D-Glyceraldehyde 3-phosphate <=> D-Erythrose 4-phosphate + D-Fructose 6-phosphate. Reaction R08575 (fsa), as in step 2 of reaction sequence 1.
Step 8: D-Erythrose 4-phosphate + D-Xylulose 5-phosphate <=> D-Fructose 6-phosphate + D-Glyceraldehyde 3-phosphate. Reaction R01067 (tkt), as in step 1 of reaction sequence 1.
Step 9: D-Fructose 6-phosphate <=> alpha-D-Glucose 6-phosphate. alpha-D-Glucose 6-phosphate <=> D-Fructose 6-phosphate (R13199, EC 5.3.1.9). Catalysed by glucose-6-phosphate isomerase: I6G82_15290; glucose-6-phosphate isomerase, archaeal: I6G82_12010.
Step 10: alpha-D-Glucose 6-phosphate <=> beta-D-Glucose 6-phosphate (R02739, EC 5.3.1.9). Catalysed by glucose-6-phosphate isomerase: I6G82_15290; glucose-6-phosphate isomerase, archaeal: I6G82_12010.

Reaction sequence 6 (genes listed for only part of it):
Step 1: D-Gluconic acid <=> 2-Dehydro-3-deoxy-D-gluconate. Reaction R01538. No gene is listed for this step.
Step 2: 2-Dehydro-3-deoxy-D-gluconate <=> 2-Dehydro-3-deoxy-6-phospho-D-gluconate. ATP + 2-Dehydro-3-deoxy-D-gluconate <=> ADP + 2-Dehydro-3-deoxy-6-phospho-D-gluconate (R01541, EC 2.7.1.45). Catalysed by 2-dehydro-3-deoxygluconokinase: I6G82_20665.
Step 3: 2-Dehydro-3-deoxy-6-phospho-D-gluconate <=> D-Glyceraldehyde 3-phosphate + Pyruvate (R05605, EC 4.1.2.14). Catalysed by 2-dehydro-3-deoxyphosphogluconate aldolase / (4S)-4-hydroxy-2-oxoglutarate aldolase: I6G82_12005, I6G82_20670.
Step 4: D-Glyceraldehyde 3-phosphate <=> 3-Phospho-D-glyceroyl phosphate. Reaction R01061 (gap, I6G82_03190), as in step 3 of reaction sequence 3. Alternatively: Reaction R01063 (I6G82_03190), as in step 3 of reaction sequence 3.
Step 5: 3-Phospho-D-glyceroyl phosphate <=> 3-Phospho-D-glycerate. Reaction R01512 (I6G82_00725), as in step 2 of reaction sequence 3.

Reaction sequence 7 (genes listed for only part of it):
Step 1: Oxaloacetate + Propanoyl-CoA <=> 2-Methylcitrate. 2-Methylcitrate + CoA <=> Propanoyl-CoA + Oxaloacetate + H2O (R00931, EC 2.3.3.5). Catalysed by 2-methylcitrate synthase: citZ (I6G82_03105).
Step 2: 2-Methylcitrate <=> 2-Methyl-trans-aconitate. Reaction R11263. No gene is listed for this step.
Step 3: 2-Methyl-trans-aconitate <=> (Z)-But-2-ene-1,2,3-tricarboxylate. Reaction R11264. No gene is listed for this step.
Step 4: (Z)-But-2-ene-1,2,3-tricarboxylate <=> (2S,3R)-3-Hydroxybutane-1,2,3-tricarboxylate. (2S,3R)-3-Hydroxybutane-1,2,3-tricarboxylate <=> (Z)-But-2-ene-1,2,3-tricarboxylate + H2O (R04425, EC 4.2.1.99). Catalysed by aconitate hydratase A / 2-methylisocitrate dehydratase: acnA.
Step 5: (2S,3R)-3-Hydroxybutane-1,2,3-tricarboxylate <=> Succinate. (2S,3R)-3-Hydroxybutane-1,2,3-tricarboxylate <=> Pyruvate + Succinate (R00409, EC 4.1.3.30). Catalysed by isocitrate/methylisocitrate lyase: aceA (I6G82_17995).
Step 6: Succinate <=> Fumarate. Reaction R02164 (sdhA, sdhB, I6G82_03425), as in step 6 of reaction sequence 4.
Step 7: Fumarate <=> (S)-Malate. Reaction R01082 (I6G82_23330, fumC), as in step 5 of reaction sequence 4.
Step 8: (S)-Malate <=> Oxaloacetate. Reaction R00342 (mdh), as in step 4 of reaction sequence 4. Alternatively: (S)-Malate + Quinone <=> Oxaloacetate + Hydroquinone (R00361, EC 1.1.5.4). Catalysed by malate dehydrogenase (quinone): I6G82_19290.

Further reactions:
  Acetyl-CoA <=> Malonyl-CoA. ATP + Acetyl-CoA + HCO3- <=> ADP + Orthophosphate + Malonyl-CoA (R00742, EC 6.4.1.2). Catalysed by acetyl-CoA carboxylase, biotin carboxylase subunit: accC (I6G82_05425), I6G82_16205; acetyl-CoA carboxylase carboxyl transferase subunit alpha: I6G82_03080; acetyl-CoA carboxylase carboxyl transferase subunit beta: I6G82_03075; acetyl-CoA carboxylase biotin carboxyl carrier protein: accB (I6G82_05420), I6G82_16200.
  Propenoyl-CoA <=> Propanoyl-CoA. Propanoyl-CoA + NADP+ <=> Propenoyl-CoA + NADPH + H+ (R00919, EC 1.3.1.-). Catalysed by acrylyl-CoA reductase (NADPH): I6G82_06875.
  Propanoyl-CoA <=> (S)-Methylmalonyl-CoA. ATP + Propanoyl-CoA + HCO3- <=> ADP + Orthophosphate + (S)-Methylmalonyl-CoA (R01859, EC 6.4.1.3). Catalysed by propionyl-CoA carboxylase beta subunit: I6G82_05615.
  (S)-Methylmalonyl-CoA <=> (R)-Methylmalonyl-CoA. (R)-Methylmalonyl-CoA <=> (S)-Methylmalonyl-CoA (R02765, EC 5.1.99.1). Catalysed by methylmalonyl-CoA/ethylmalonyl-CoA epimerase: mce (I6G82_05610).
  (R)-Methylmalonyl-CoA <=> Succinyl-CoA (R00833, EC 5.4.99.2). Catalysed by methylmalonyl-CoA mutase: I6G82_05580, scpA (I6G82_05585).
  Crotonoyl-CoA <=> (S)-3-Hydroxybutanoyl-CoA. (S)-3-Hydroxybutanoyl-CoA <=> Crotonoyl-CoA + H2O (R03026, EC 4.2.1.17). Catalysed by enoyl-CoA hydratase: I6G82_03390.
  (S)-3-Hydroxybutanoyl-CoA <=> Acetoacetyl-CoA. (S)-3-Hydroxybutanoyl-CoA + NAD+ <=> Acetoacetyl-CoA + NADH + H+ (R01975, EC 1.1.1.35). Catalysed by 3-hydroxyacyl-CoA dehydrogenase: I6G82_00975.
  Acetoacetyl-CoA <=> Acetyl-CoA. 2 Acetyl-CoA <=> CoA + Acetoacetyl-CoA (R00238, EC 2.3.1.16, 2.3.1.9). Catalysed by acetyl-CoA C-acetyltransferase: I6G82_05345, I6G82_12275, I6G82_15750, I6G82_16810; acetyl-CoA acyltransferase: I6G82_00980, I6G82_11015.
  Catechol <=> 2-Hydroxymuconate semialdehyde. Catechol + Oxygen <=> 2-Hydroxymuconate semialdehyde (R00816, EC 1.13.11.2). Catalysed by catechol 2,3-dioxygenase: I6G82_00160.
  2-Hydroxymuconate <=> gamma-Oxalocrotonate (R03966, EC 5.3.2.6). Catalysed by 4-oxalocrotonate tautomerase: I6G82_15830.
  Acetaldehyde <=> Acetyl-CoA. Acetaldehyde + CoA + NAD+ <=> Acetyl-CoA + NADH + H+ (R00228, EC 1.2.1.10). Catalysed by acetaldehyde dehydrogenase (acetylating): I6G82_09170, I6G82_10445.
  4-Methylcatechol <=> 2-Hydroxy-5-methyl-cis,cis-muconic semialdehyde. 4-Methylcatechol + Oxygen <=> 2-Hydroxy-5-methyl-cis,cis-muconic semialdehyde (R05295, EC 1.13.11.2). Catalysed by catechol 2,3-dioxygenase: I6G82_00160.
  2-Hydroxy-5-methyl-cis,cis-muconate <=> 2-Oxo-5-methyl-cis-muconate (R05389, EC 5.3.2.6). Catalysed by 4-oxalocrotonate tautomerase: I6G82_15830.
  (2S)-Ethylmalonyl-CoA <=> (2R)-Ethylmalonyl-CoA (R09979, EC 5.1.99.1). Catalysed by methylmalonyl-CoA/ethylmalonyl-CoA epimerase: mce.
  Oxaloacetate + Acetyl-CoA <=> Citrate. Citrate + CoA <=> Acetyl-CoA + H2O + Oxaloacetate (R00351, EC 2.3.3.1, 2.3.3.5). Catalysed by citrate synthase: citZ.
  Isocitrate <=> Oxalosuccinate. Isocitrate + NADP+ <=> Oxalosuccinate + NADPH + H+ (R01899, EC 1.1.1.42). Catalysed by isocitrate dehydrogenase: icd.
  Oxalosuccinate <=> 2-Oxoglutarate. Oxalosuccinate <=> 2-Oxoglutarate + CO2 (R00268, EC 1.1.1.42). Catalysed by isocitrate dehydrogenase: icd.
  2-Oxoglutarate <=> L-Glutamate. L-Glutamate + NADP+ + H2O <=> 2-Oxoglutarate + Ammonia + NADPH + H+ (R00248, EC 1.4.1.4). Catalysed by glutamate dehydrogenase (NADP+): gdhA (I6G82_10335).
  L-Lysine <=> D-Lysine (R00460, EC 5.1.1.10). Catalysed by amino-acid racemase: I6G82_18320.
  Glycine <=> L-Serine. 5,10-Methylenetetrahydrofolate + Glycine + H2O <=> Tetrahydrofolate + L-Serine (R00945, EC 2.1.2.1). Catalysed by glycine hydroxymethyltransferase: I6G82_15585, I6G82_23030.
  Hydroxypyruvate <=> D-Glycerate. D-Glycerate + NAD+ <=> Hydroxypyruvate + NADH + H+ (R01388, EC 1.1.1.26, 1.1.1.29). Catalysed by glyoxylate reductase: I6G82_16445; glycerate dehydrogenase: I6G82_17305.
  D-Glycerate <=> 2-Phospho-D-glycerate. D-Glycerate + ATP <=> 2-Phospho-D-glycerate + ADP (R08572, EC 2.7.1.165). Catalysed by glycerate 2-kinase: I6G82_17285.
  2-Phospho-D-glycerate <=> Phosphoenolpyruvate. 2-Phospho-D-glycerate <=> Phosphoenolpyruvate + H2O (R00658, EC 4.2.1.11). Catalysed by enolase 1/2/3: eno (I6G82_00740).
  2-(1,2-Epoxy-1,2-dihydrophenyl)acetyl-CoA <=> 2-Oxepin-2(3H)-ylideneacetyl-CoA (R09837, EC 5.3.3.18). Catalysed by 2-(1,2-epoxy-1,2-dihydrophenyl)acetyl-CoA isomerase: I6G82_00335.
  3-Oxo-5,6-dehydrosuberyl-CoA <=> 5-Carboxy-2-pentenoyl-CoA. 3-Oxo-5,6-dehydrosuberyl-CoA + CoA <=> 5-Carboxy-2-pentenoyl-CoA + Acetyl-CoA (R09839, EC 2.3.1.223). Catalysed by 2-(1,2-epoxy-1,2-dihydrophenyl)acetyl-CoA isomerase: I6G82_00335.
  (3S)-3-Hydroxyadipyl-CoA <=> 3-Oxoadipyl-CoA. (3S)-3-Hydroxyadipyl-CoA + NAD+ <=> 3-Oxoadipyl-CoA + NADH + H+ (R06941, EC 1.1.1.157). Catalysed by 3-hydroxybutyryl-CoA dehydrogenase: I6G82_00900, I6G82_05350, I6G82_15745, I6G82_16790.
  3-Oxoadipyl-CoA <=> Succinyl-CoA. Succinyl-CoA + Acetyl-CoA <=> CoA + 3-Oxoadipyl-CoA (R00829, EC 2.3.1.16). Catalysed by acetyl-CoA acyltransferase: I6G82_00980, I6G82_11015.
  Acetyl phosphate <=> Acetyl-CoA. Acetyl-CoA + Orthophosphate <=> CoA + Acetyl phosphate (R00230, EC 2.3.1.8). Catalysed by putative phosphotransacetylase: I6G82_09135, pduL (I6G82_09160), I6G82_10430, I6G82_10435.
  Acetate <=> Acetyl-CoA. ATP + Acetate + CoA <=> AMP + Diphosphate + Acetyl-CoA (R00235, EC 6.2.1.1). Catalysed by acetyl-CoA synthetase: acsA (I6G82_02325), I6G82_02995, I6G82_20075.
  Formate + Tetrahydrofolate <=> 10-Formyltetrahydrofolate. Tetrahydrofolate + Formate + ATP <=> ADP + Orthophosphate + 10-Formyltetrahydrofolate (R00943, EC 6.3.4.3). Catalysed by formate--tetrahydrofolate ligase: I6G82_10125.
  10-Formyltetrahydrofolate <=> 5,10-Methenyltetrahydrofolate. 5,10-Methenyltetrahydrofolate + H2O <=> 10-Formyltetrahydrofolate + H+ (R01655, EC 3.5.4.9). Catalysed by methylenetetrahydrofolate dehydrogenase (NADP+) / methenyltetrahydrofolate cyclohydrolase: folD (I6G82_05465).
  5,10-Methenyltetrahydrofolate <=> 5,10-Methylenetetrahydrofolate. 5,10-Methylenetetrahydrofolate + NADP+ <=> 5,10-Methenyltetrahydrofolate + NADPH (R01220, EC 1.5.1.5). Catalysed by methylenetetrahydrofolate dehydrogenase (NADP+) / methenyltetrahydrofolate cyclohydrolase: folD.
  5,10-Methylenetetrahydrofolate <=> 5-Methyltetrahydrofolate. 5-Methyltetrahydrofolate + NAD+ <=> 5,10-Methylenetetrahydrofolate + NADH + H+ (R07168, EC 1.5.1.54). Catalysed by methionine synthase / methylenetetrahydrofolate reductase (NADH): I6G82_22145.
  (2R)-3-Sulfolactate <=> 3-Sulfopyruvate. (2R)-3-Sulfolactate + NAD+ <=> 3-Sulfopyruvate + NADH + H+ (R07136, EC 1.1.1.37). Catalysed by malate dehydrogenase: mdh.
  L-Aspartate <=> 4-Phospho-L-aspartate. ATP + L-Aspartate <=> ADP + 4-Phospho-L-aspartate (R00480, EC 2.7.2.4). Catalysed by aspartate kinase: I6G82_03415, I6G82_08905.
  4-Phospho-L-aspartate <=> L-Aspartate 4-semialdehyde. L-Aspartate 4-semialdehyde + Orthophosphate + NADP+ <=> 4-Phospho-L-aspartate + NADPH + H+ (R02291, EC 1.2.1.11). Catalysed by aspartate-semialdehyde dehydrogenase: I6G82_13040.
  3-Oxopropanoate <=> Acetyl-CoA. 3-Oxopropanoate + CoA + NAD+ <=> Acetyl-CoA + CO2 + NADH + H+ (R00705, EC 1.2.1.18, 1.2.1.27). Catalysed by malonate-semialdehyde dehydrogenase (acetylating) / methylmalonate-semialdehyde dehydrogenase: I6G82_14465, I6G82_16030.
  3-Oxopropanoate <=> Acetyl-CoA. 3-Oxopropanoate + CoA + NADP+ <=> Acetyl-CoA + CO2 + NADPH + H+ (R00706, EC 1.2.1.18). Catalysed by malonate-semialdehyde dehydrogenase (acetylating) / methylmalonate-semialdehyde dehydrogenase: I6G82_14465, I6G82_16030.
  D-Fructose 6-phosphate <=> D-Fructose 1,6-bisphosphate. ATP + D-Fructose 6-phosphate <=> ADP + D-Fructose 1,6-bisphosphate (R00756, EC 2.7.1.11). Catalysed by 6-phosphofructokinase 1: pfkA (I6G82_03085).

The pathway described above: Microbial metabolism in diverse environments - Lysinibacillus macroides
KEGG pathway lmac01120
Class: Pathway map
